# D-Amino acid metabolism - Bifidobacterium breve S27
KEGG pathway bbrs00470
Organism: Bifidobacterium breve S27 (Prokaryotes > Bacteria > Actinomycetota > Bifidobacterium)
Projected from a reference pathway through KEGG orthologs, so not all of it need apply to this organism.
Class: Metabolism > Metabolism of other amino acids

Reactions
  L-Alanine <=> D-Alanine (R00401, EC 5.1.1.1). Catalysed by alanine racemase: alr (BS27_0535).
  D-Alanine => D-Alanyl-D-alanine. ATP + 2 D-Alanine <=> ADP + Orthophosphate + D-Alanyl-D-alanine (R01150, EC 6.3.2.4). Catalysed by D-alanine-D-alanine ligase: ddlA (BS27_0329).
  D-Glutamate => UDP-N-acetylmuramoyl-L-alanyl-D-glutamate. ATP + UDP-N-acetylmuramoyl-L-alanine + D-Glutamate <=> ADP + Orthophosphate + UDP-N-acetylmuramoyl-L-alanyl-D-glutamate (R02783, EC 6.3.2.9). Catalysed by UDP-N-acetylmuramoylalanine--D-glutamate ligase: murD (BS27_1282).
  L-Glutamate <=> D-Glutamate (R00260, EC 5.1.1.3). Catalysed by glutamate racemase: murI (BS27_0647).
  LL-2,6-Diaminoheptanedioate <=> meso-2,6-Diaminoheptanedioate (R02735, EC 5.1.1.7). Catalysed by diaminopimelate epimerase: dapF (BS27_0648).
  meso-2,6-Diaminoheptanedioate => L-Lysine. meso-2,6-Diaminoheptanedioate <=> L-Lysine + CO2 (R00451, EC 4.1.1.20). Catalysed by diaminopimelate decarboxylase: lysA (BS27_1748).
